One subsystem of Gut microbiome atlas model msp_1057c, a genome-scale metabolic model of Peptoniphilus lacrimalis (metagenomic species pangenome msp_1057c): 16 reactions.
The model file names no subsystems; reactions are grouped by the subsystem or pathway that their identifiers have in BiGG, VMH, KEGG or MetaCyc, so a group may be only a fragment of its pathway.

- CoA + L-2-Amino-acetoacetate -> Acetyl-CoA + Glycine in the cytosol. Succinyl-CoA:glycine C-succinyl-transferase(decarboxylating) (EC 2.3.1.29, 2.3.1.37), no gene assigned.
- Glycine + Acetaldehyde -> L-Threonine in the cytosol. L-Threonine acetaldehyde-lyase (EC 4.1.2.5), no gene assigned.
- H2O + Glycine + 5-10-Methylenetetrahydrofolate <-> L-Serine + Tetrahydrofolate in the cytosol. 5,10-Methylenetetrahydrofolate:glycine hydroxymethyltransferase (EC 2.1.2.1), no gene assigned.
- L-Serine -> NH3 + Pyruvate in the cytosol. L-serine ammonia-lyase (EC 4.2.1.13, 4.3.1.15, 4.3.1.17, 4.3.1.19), no gene assigned.
- L-Serine + Indoleglycerol phosphate -> H2O + L-Tryptophan + Glyceraldehyde3-phosphate in the cytosol. L-Serine hydro-lyase (adding indoleglycerol-phosphate) (EC 4.2.1.20), no gene assigned.
- ATP + L-Aspartate + H+ <-> ADP + 4-Phospho-L-aspartate in the cytosol. ATP:L-aspartate 4-phosphotransferase (EC 2.7.2.4), no gene assigned.
- NADP + Phosphate + L-Aspartate4-semialdehyde <-> NADPH + 4-Phospho-L-aspartate in the cytosol. L-Aspartate-4-semialdehyde:NADP+ oxidoreductase (phosphorylating) (EC 1.2.1.11), no gene assigned.
- H2O + Cystathionine <-> NH3 + L-Cysteine + 2-Oxobutyrate in the cytosol. L-Cystathionine Lysteine-lyase (deaminating) (EC 4.4.1.1), no gene assigned.
- NADH + H+ + Hydroxypyruvate -> NAD + Glycerate in the cytosol. D-Glycerate:NADP+ 2-oxidoreductase (EC 1.1.1.26, 1.1.1.29, 1.1.1.81), no gene assigned.
- NADPH + H+ + Hydroxypyruvate -> NADP + Glycerate in the cytosol. D-Glycerate:NADP+ 2-oxidoreductase (EC 1.1.1.79, 1.1.1.81), no gene assigned.
- ATP + L-Homoserine -> ADP + O-Phospho-L-homoserine in the cytosol. ATP:L-homoserine O-phosphotransferase (EC 2.7.1.39), no gene assigned.
- H2O + O-Phospho-L-homoserine -> Phosphate + H+ + L-Threonine in the cytosol. O-Phospho-L-homoserine phospho-lyase (adding water) (EC 4.2.3.1, 4.2.99.2), no gene assigned.
- 2-Oxoglutarate + phosphoserine <-> L-Glutamate + 3-Phosphonooxypyruvate in the cytosol. 3-Phosphoserine:2-oxoglutarate aminotransferase (EC 2.6.1.52), no gene assigned.
- NADH + H+ + 3-Phosphonooxypyruvate -> NAD + 3-Phosphoglycerate in the cytosol. 3-Phospho-D-glycerate:NAD+ 2-oxidoreductase (EC 1.1.1.95), no gene assigned.
- L-Allothreonine -> Glycine + Acetaldehyde in the cytosol. L-Allothreonine acetaldehyde-lyase (EC 4.1.2.5), no gene assigned.
- H+ + L-2,4-Diaminobutyrate -> CO2 + 1,3-Propanediamine in the cytosol. L-2,4-diaminobutanoate carboxy-lyase (EC 4.1.1.86), no gene assigned.

Subsystem: Glycine, serine and threonine metabolism